Glycerophospholipid Metabolism in Salmonella enterica subsp. enterica serovar Typhimurium str. LT2 (part 2 of 2)
Subsystem of Salmonella enterica subsp. enterica serovar Typhimurium str. LT2 (cnapy-org/metabolic-pathway-maps), a genome-scale metabolic model of Salmonella enterica subsp. enterica serovar Typhimurium str. LT2. It holds 226 reactions and 23 genes.

116. Lysophospholipase L2 (2-acylglycerophosphotidate, n-C18:1) (LPLIPAL2A181)
   2-octadec-11-enoyl-sn-glycerol 3-phosphate + H2O => Glycerol 3-phosphate + 2 H+ + Octadecenoate (n-C18:1)  (cytosol)
   Genes: pldB

117. 2-acyl-glycerophospho-ethanolamine acyltransferase (n-C18:1) (2AGPEAT181)
   2-Acyl-sn-glycero-3-phosphoethanolamine (n-C18:1) + ATP + Octadecenoate (n-C18:1) => AMP + Phosphatidylethanolamine (dioctadec-11-enoyl, n-C18:1) + Diphosphate  (cytosol)
   Genes: aas

118. 2-acyl-glycerophospho-glycerol acyltransferase (n-C18:1) (2AGPGAT181)
   2-Acyl-sn-glycero-3-phosphoglycerol (n-C18:1) + ATP + Octadecenoate (n-C18:1) => AMP + Phosphatidylglycerol (dioctadec-11-enoyl, n-C18:1) + Diphosphate  (cytosol)
   Genes: aas

119. Lysophospholipase L2 (2-acylglycerophosphoethanolamine, n-C12:0) (LPLIPAL2E120)
   2-Acyl-sn-glycero-3-phosphoethanolamine (n-C12:0) + H2O => Dodecanoate (n-C12:0) + Sn-Glycero-3-phosphoethanolamine + H+  (cytosol)
   Genes: pldB

120. Lysophospholipase L2 (2-acylglycerophosphoethanolamine, n-C14:0) (LPLIPAL2E140)
   2-Acyl-sn-glycero-3-phosphoethanolamine (n-C14:0) + H2O => Sn-Glycero-3-phosphoethanolamine + H+ + Tetradecanoate (n-C14:0)  (cytosol)
   Genes: pldB

121. Lysophospholipase L2 (2-acylglycerophosphoethanolamine, n-C14:1) (LPLIPAL2E141)
   2-Acyl-sn-glycero-3-phosphoethanolamine (n-C14:1) + H2O => Sn-Glycero-3-phosphoethanolamine + H+ + Tetradecenoate (n-C14:1)  (cytosol)
   Genes: pldB

122. Lysophospholipase L2 (2-acylglycerophosphoethanolamine, n-C16:0) (LPLIPAL2E160), EC 3.1.1.5
   2-Acyl-sn-glycero-3-phosphoethanolamine (n-C16:0) + H2O => Sn-Glycero-3-phosphoethanolamine + H+ + Hexadecanoate (n-C16:0)  (cytosol)
   Genes: pldB

123. Lysophospholipase L2 (2-acylglycerophosphoethanolamine, n-C16:1) (LPLIPAL2E161)
   2-Acyl-sn-glycero-3-phosphoethanolamine (n-C16:1) + H2O => Sn-Glycero-3-phosphoethanolamine + H+ + Hexadecenoate (n-C16:1)  (cytosol)
   Genes: pldB

124. Lysophospholipase L2 (2-acylglycerophosphoethanolamine, n-C18:0) (LPLIPAL2E180), EC 3.1.1.5
   2-Acyl-sn-glycero-3-phosphoethanolamine (n-C18:0) + H2O => Sn-Glycero-3-phosphoethanolamine + H+ + Octadecanoate (n-C18:0)  (cytosol)
   Genes: pldB

125. Lysophospholipase L2 (2-acylglycerophosphoethanolamine, n-C18:1) (LPLIPAL2E181)
   2-Acyl-sn-glycero-3-phosphoethanolamine (n-C18:1) + H2O => Sn-Glycero-3-phosphoethanolamine + H+ + Octadecenoate (n-C18:1)  (cytosol)
   Genes: pldB

126. Lysophospholipase L2 (2-acylglycerophosphoglycerol, n-C12:0) (LPLIPAL2G120)
   2-Acyl-sn-glycero-3-phosphoglycerol (n-C12:0) + H2O => Dodecanoate (n-C12:0) + Glycerophosphoglycerol + H+  (cytosol)
   Genes: pldB

127. Lysophospholipase L2 (2-acylglycerophosphoglycerol, n-C14:0) (LPLIPAL2G140)
   2-Acyl-sn-glycero-3-phosphoglycerol (n-C14:0) + H2O => Glycerophosphoglycerol + H+ + Tetradecanoate (n-C14:0)  (cytosol)
   Genes: pldB

128. Lysophospholipase L2 (2-acylglycerophosphoglycerol, n-C14:1) (LPLIPAL2G141)
   2-Acyl-sn-glycero-3-phosphoglycerol (n-C14:1) + H2O => Glycerophosphoglycerol + H+ + Tetradecenoate (n-C14:1)  (cytosol)
   Genes: pldB

129. Lysophospholipase L2 (2-acylglycerophosphoglycerol, n-C16:0) (LPLIPAL2G160)
   2-Acyl-sn-glycero-3-phosphoglycerol (n-C16:0) + H2O => Glycerophosphoglycerol + H+ + Hexadecanoate (n-C16:0)  (cytosol)
   Genes: pldB

130. Lysophospholipase L2 (2-acylglycerophosphoglycerol, n-C16:1) (LPLIPAL2G161)
   2-Acyl-sn-glycero-3-phosphoglycerol (n-C16:1) + H2O => Glycerophosphoglycerol + H+ + Hexadecenoate (n-C16:1)  (cytosol)
   Genes: pldB

131. Lysophospholipase L2 (2-acylglycerophosphoglycerol, n-C18:0) (LPLIPAL2G180)
   2-Acyl-sn-glycero-3-phosphoglycerol (n-C18:0) + H2O => Glycerophosphoglycerol + H+ + Octadecanoate (n-C18:0)  (cytosol)
   Genes: pldB

132. Lysophospholipase L2 (2-acylglycerophosphoglycerol, n-C18:1) (LPLIPAL2G181)
   2-Acyl-sn-glycero-3-phosphoglycerol (n-C18:1) + H2O => Glycerophosphoglycerol + H+ + Octadecenoate (n-C18:1)  (cytosol)
   Genes: pldB

133. Phosphatidylglycerol phosphate phosphatase (periplasm, n-C14:0) (PGPP120pp), EC 3.1.3.27
   H2O + Phosphatidylglycerophosphate (didodecanoyl, n-C12:0) => Phosphatidylglycerol (didodecanoyl, n-C12:0) + Phosphate  (periplasm)
   Genes: pgpB or pgpA

134. Cardiolipin synthase (periplasmic, n-C12:0) (CLPNS120pp)
   2 Phosphatidylglycerol (didodecanoyl, n-C12:0) <=> Cardiolipin (tetradodecanoyl, n-C12:0) + Glycerol  (periplasm)
   Genes: cls or ybhO

135. Cardiolipin hydrolase (periplasm, n-C12:0) (CLPNH120pp)
   Cardiolipin (tetradodecanoyl, n-C12:0) + H2O => H+ + 1,2-didodecanoyl-sn-glycerol 3-phosphate + Phosphatidylglycerol (didodecanoyl, n-C12:0)  (periplasm)

136. Phosphatidate phosphatase (periplasmic, n-C12:0) (PAPA120pp)
   H2O + 1,2-didodecanoyl-sn-glycerol 3-phosphate => 1,2-Diacyl-sn-glycerol (didodecanoyl, n-C12:0) + Phosphate  (periplasm)
   Genes: pgpB

137. Phospholipase A1 (phosphatidate, n-C12:0) (periplasm) (PLIPA1A120pp), EC 3.1.1.32
   H2O + 1,2-didodecanoyl-sn-glycerol 3-phosphate => 2-dodecanoyl-sn-glycerol 3-phosphate + Dodecanoate (n-C12:0)  (periplasm)
   Genes: pldA

138. Phospholipase A2 (phosphatidate, n-C12:0) (periplasm) (PLIPA2A120pp), EC 3.1.1.4
   H2O + 1,2-didodecanoyl-sn-glycerol 3-phosphate => 1-dodecanoyl-sn-glycerol 3-phosphate + Dodecanoate (n-C12:0) + H+  (periplasm)
   Genes: pldA

139. Lysophospholipase L1 (2-acylglycerophosphotidate, n-C12:0) (periplasm) (LPLIPAL1A120pp), EC 3.1.1.5
   1-dodecanoyl-sn-glycerol 3-phosphate + H2O => Dodecanoate (n-C12:0) + Glycerol 3-phosphate + H+  (periplasm)
   Genes: tesA

140. Phospholipase A1 (phosphatidylglycerol, n-C12:0) (periplasm) (PLIPA1G120pp)
   H2O + Phosphatidylglycerol (didodecanoyl, n-C12:0) => 2-Acyl-sn-glycero-3-phosphoglycerol (n-C12:0) + Dodecanoate (n-C12:0) + H+  (periplasm)
   Genes: pldA

141. Phospholipase A2 (phosphatidylglycerol, n-C12:0) (periplasm) (PLIPA2G120pp)
   H2O + Phosphatidylglycerol (didodecanoyl, n-C12:0) => 1-Acyl-sn-glycero-3-phosphoglycerol (n-C12:0) + Dodecanoate (n-C12:0) + H+  (periplasm)
   Genes: pldA

142. Lysophospholipase L1 (2-acylglycerophosphoglycerol, n-C12:0) (periplasm) (LPLIPAL1G120pp)
   1-Acyl-sn-glycero-3-phosphoglycerol (n-C12:0) + H2O => Dodecanoate (n-C12:0) + Glycerophosphoglycerol + H+  (periplasm)
   Genes: tesA

143. Glycerophosphodiester phosphodiesterase (Glycerophosphoglycerol) (GPDDA4pp), EC 3.1.4.46
   Glycerophosphoglycerol + H2O => Glycerol 3-phosphate + Glycerol + H+  (periplasm)
   Genes: glpQ

144. Cardiolipin synthase (periplasmic, n-C14:0) (CLPNS140pp)
   2 Phosphatidylglycerol (ditetradecanoyl, n-C14:0) <=> Cardiolipin (tetratetradecanoyl, n-C14:0) + Glycerol  (periplasm)
   Genes: cls or ybhO

145. Cardiolipin hydrolase (periplasm, n-C14:0) (CLPNH140pp)
   Cardiolipin (tetratetradecanoyl, n-C14:0) + H2O => H+ + 1,2-ditetradecanoyl-sn-glycerol 3-phosphate + Phosphatidylglycerol (ditetradecanoyl, n-C14:0)  (periplasm)

146. Phosphatidate phosphatase (periplasmic, n-C14:0) (PAPA140pp)
   H2O + 1,2-ditetradecanoyl-sn-glycerol 3-phosphate => 1,2-Diacyl-sn-glycerol (ditetradecanoyl, n-C14:0) + Phosphate  (periplasm)
   Genes: pgpB

147. Phospholipase A1 (phosphatidate, n-C14:0) (periplasm) (PLIPA1A140pp), EC 3.1.1.32
   H2O + 1,2-ditetradecanoyl-sn-glycerol 3-phosphate => 2-tetradecanoyl-sn-glycerol 3-phosphate + Tetradecanoate (n-C14:0)  (periplasm)
   Genes: pldA

148. Phospholipase A2 (phosphatidate, n-C14:0) (periplasm) (PLIPA2A140pp), EC 3.1.1.4
   H2O + 1,2-ditetradecanoyl-sn-glycerol 3-phosphate => 1-tetradecanoyl-sn-glycerol 3-phosphate + H+ + Tetradecanoate (n-C14:0)  (periplasm)
   Genes: pldA

149. Lysophospholipase L1 (2-acylglycerophosphotidate, n-C14:0) (periplasm) (LPLIPAL1A140pp), EC 3.1.1.5
   1-tetradecanoyl-sn-glycerol 3-phosphate + H2O => Glycerol 3-phosphate + H+ + Tetradecanoate (n-C14:0)  (periplasm)
   Genes: tesA

150. Phospholipase A1 (phosphatidylglycerol, n-C14:0) (periplasm) (PLIPA1G140pp)
   H2O + Phosphatidylglycerol (ditetradecanoyl, n-C14:0) => 2-Acyl-sn-glycero-3-phosphoglycerol (n-C14:0) + H+ + Tetradecanoate (n-C14:0)  (periplasm)
   Genes: pldA

151. Phospholipase A2 (phosphatidylglycerol, n-C14:0) (periplasm) (PLIPA2G140pp)
   H2O + Phosphatidylglycerol (ditetradecanoyl, n-C14:0) => 1-Acyl-sn-glycero-3-phosphoglycerol (n-C14:0) + H+ + Tetradecanoate (n-C14:0)  (periplasm)
   Genes: pldA

152. Lysophospholipase L1 (2-acylglycerophosphoglycerol, n-C14:0) (periplasm) (LPLIPAL1G140pp)
   1-Acyl-sn-glycero-3-phosphoglycerol (n-C14:0) + H2O => Glycerophosphoglycerol + H+ + Tetradecanoate (n-C14:0)  (periplasm)
   Genes: tesA

153. Cardiolipin synthase (periplasmic, n-C14:1) (CLPNS141pp)
   2 Phosphatidylglycerol (ditetradec-7-enoyl, n-C14:1) <=> Cardiolipin (tetratetradec-7-enoyl, n-C14:1) + Glycerol  (periplasm)
   Genes: cls or ybhO

154. Cardiolipin hydrolase (periplasm, n-C14:1) (CLPNH141pp)
   Cardiolipin (tetratetradec-7-enoyl, n-C14:1) + H2O => H+ + 1,2-ditetradec-7-enoyl-sn-glycerol 3-phosphate + Phosphatidylglycerol (ditetradec-7-enoyl, n-C14:1)  (periplasm)

155. Phosphatidate phosphatase (periplasmic, n-C14:1) (PAPA141pp)
   H2O + 1,2-ditetradec-7-enoyl-sn-glycerol 3-phosphate => 1,2-Diacyl-sn-glycerol (ditetradec-7-enoyl, n-C14:1) + Phosphate  (periplasm)
   Genes: pgpB

156. Phospholipase A1 (phosphatidate, n-C14:1) (periplasm) (PLIPA1A141pp), EC 3.1.1.32
   H2O + 1,2-ditetradec-7-enoyl-sn-glycerol 3-phosphate => 2-tetradec-7-enoyl-sn-glycerol 3-phosphate + Tetradecenoate (n-C14:1)  (periplasm)
   Genes: pldA

157. Phospholipase A2 (phosphatidate, n-C14:1) (periplasm) (PLIPA2A141pp), EC 3.1.1.4
   H2O + 1,2-ditetradec-7-enoyl-sn-glycerol 3-phosphate => 1-tetradec-7-enoyl-sn-glycerol 3-phosphate + H+ + Tetradecenoate (n-C14:1)  (periplasm)
   Genes: pldA

158. Lysophospholipase L1 (2-acylglycerophosphotidate, n-C14:1) (periplasm) (LPLIPAL1A141pp), EC 3.1.1.5
   1-tetradec-7-enoyl-sn-glycerol 3-phosphate + H2O => Glycerol 3-phosphate + H+ + Tetradecenoate (n-C14:1)  (periplasm)
   Genes: tesA

159. Phospholipase A1 (phosphatidylglycerol, n-C14:1) (periplasm) (PLIPA1G141pp)
   H2O + Phosphatidylglycerol (ditetradec-7-enoyl, n-C14:1) => 2-Acyl-sn-glycero-3-phosphoglycerol (n-C14:1) + H+ + Tetradecenoate (n-C14:1)  (periplasm)
   Genes: pldA

160. Phospholipase A2 (phosphatidylglycerol, n-C14:1) (periplasm) (PLIPA2G141pp)
   H2O + Phosphatidylglycerol (ditetradec-7-enoyl, n-C14:1) => 1-Acyl-sn-glycero-3-phosphoglycerol (n-C14:1) + H+ + Tetradecenoate (n-C14:1)  (periplasm)
   Genes: pldA

161. Lysophospholipase L1 (2-acylglycerophosphoglycerol, n-C14:1) (periplasm) (LPLIPAL1G141pp)
   1-Acyl-sn-glycero-3-phosphoglycerol (n-C14:1) + H2O => Glycerophosphoglycerol + H+ + Tetradecenoate (n-C14:1)  (periplasm)
   Genes: tesA

162. Cardiolipin synthase (periplasmic, n-C16:0) (CLPNS160pp)
   2 Phosphatidylglycerol (dihexadecanoyl, n-C16:0) <=> Cardiolipin (tetrahexadecanoyl, n-C16:0) + Glycerol  (periplasm)
   Genes: cls or ybhO

163. Cardiolipin hydrolase (periplasm, n-C16:0) (CLPNH160pp)
   Cardiolipin (tetrahexadecanoyl, n-C16:0) + H2O => H+ + 1,2-dihexadecanoyl-sn-glycerol 3-phosphate + Phosphatidylglycerol (dihexadecanoyl, n-C16:0)  (periplasm)

164. Phosphatidate phosphatase (periplasmic, n-C16:0) (PAPA160pp), EC 3.1.3.4
   H2O + 1,2-dihexadecanoyl-sn-glycerol 3-phosphate => 1,2-Diacyl-sn-glycerol (dihexadecanoyl, n-C16:0) + Phosphate  (periplasm)
   Genes: pgpB

165. Phospholipase A1 (phosphatidate, n-C16:0) (periplasm) (PLIPA1A160pp), EC 3.1.1.32
   H2O + 1,2-dihexadecanoyl-sn-glycerol 3-phosphate => 2-hexadecanoyl-sn-glycerol 3-phosphate + Hexadecanoate (n-C16:0)  (periplasm)
   Genes: pldA

166. Phospholipase A2 (phosphatidate, n-C16:0) (periplasm) (PLIPA2A160pp), EC 3.1.1.4
   H2O + 1,2-dihexadecanoyl-sn-glycerol 3-phosphate => 1-hexadecanoyl-sn-glycerol 3-phosphate + H+ + Hexadecanoate (n-C16:0)  (periplasm)
   Genes: pldA

167. Lysophospholipase L1 (2-acylglycerophosphotidate, n-C16:0) (periplasm) (LPLIPAL1A160pp), EC 3.1.1.5
   1-hexadecanoyl-sn-glycerol 3-phosphate + H2O => Glycerol 3-phosphate + H+ + Hexadecanoate (n-C16:0)  (periplasm)
   Genes: tesA

168. Phospholipase A1 (phosphatidylglycerol, n-C16:0) (periplasm) (PLIPA1G160pp)
   H2O + Phosphatidylglycerol (dihexadecanoyl, n-C16:0) => 2-Acyl-sn-glycero-3-phosphoglycerol (n-C16:0) + H+ + Hexadecanoate (n-C16:0)  (periplasm)
   Genes: pldA

169. Phospholipase A2 (phosphatidylglycerol, n-C16:0) (periplasm) (PLIPA2G160pp)
   H2O + Phosphatidylglycerol (dihexadecanoyl, n-C16:0) => 1-Acyl-sn-glycero-3-phosphoglycerol (n-C16:0) + H+ + Hexadecanoate (n-C16:0)  (periplasm)
   Genes: pldA

170. Lysophospholipase L1 (2-acylglycerophosphoglycerol, n-C16:0) (periplasm) (LPLIPAL1G160pp)
   1-Acyl-sn-glycero-3-phosphoglycerol (n-C16:0) + H2O => Glycerophosphoglycerol + H+ + Hexadecanoate (n-C16:0)  (periplasm)
   Genes: tesA

171. Cardiolipin synthase (periplasmic, n-C16:1) (CLPNS161pp)
   2 Phosphatidylglycerol (dihexadec-9-enoyl, n-C16:1) <=> Cardiolipin (tetrahexadec-9-enoyl, n-C16:1) + Glycerol  (periplasm)
   Genes: cls or ybhO

172. Cardiolipin hydrolase (periplasm, n-C16:1) (CLPNH161pp)
   Cardiolipin (tetrahexadec-9-enoyl, n-C16:1) + H2O => H+ + 1,2-dihexadec-9-enoyl-sn-glycerol 3-phosphate + Phosphatidylglycerol (dihexadec-9-enoyl, n-C16:1)  (periplasm)

173. Phosphatidate phosphatase (periplasmic, n-C16:1) (PAPA161pp)
   H2O + 1,2-dihexadec-9-enoyl-sn-glycerol 3-phosphate => 1,2-Diacyl-sn-glycerol (dihexadec-9-enoyl, n-C16:1) + Phosphate  (periplasm)
   Genes: pgpB

174. Phospholipase A1 (phosphatidate, n-C16:1) (periplasm) (PLIPA1A161pp)
   H2O + 1,2-dihexadec-9-enoyl-sn-glycerol 3-phosphate => 2-hexadec-9-enoyl-sn-glycerol 3-phosphate + Hexadecenoate (n-C16:1)  (periplasm)
   Genes: pldA

175. Phospholipase A2 (phosphatidate, n-C16:1) (periplasm) (PLIPA2A161pp)
   H2O + 1,2-dihexadec-9-enoyl-sn-glycerol 3-phosphate => 1-hexadec-9-enoyl-sn-glycerol 3-phosphate + H+ + Hexadecenoate (n-C16:1)  (periplasm)
   Genes: pldA

176. Lysophospholipase L1 (2-acylglycerophosphotidate, n-C16:1) (periplasm) (LPLIPAL1A161pp)
   1-hexadec-9-enoyl-sn-glycerol 3-phosphate + H2O => Glycerol 3-phosphate + H+ + Hexadecenoate (n-C16:1)  (periplasm)
   Genes: tesA

177. Phospholipase A1 (phosphatidylglycerol, n-C16:1) (periplasm) (PLIPA1G161pp)
   H2O + Phosphatidylglycerol (dihexadec-9-enoyl, n-C16:1) => 2-Acyl-sn-glycero-3-phosphoglycerol (n-C16:1) + H+ + Hexadecenoate (n-C16:1)  (periplasm)
   Genes: pldA

178. Phospholipase A2 (phosphatidylglycerol, n-C16:1) (periplasm) (PLIPA2G161pp)
   H2O + Phosphatidylglycerol (dihexadec-9-enoyl, n-C16:1) => 1-Acyl-sn-glycero-3-phosphoglycerol (n-C16:1) + H+ + Hexadecenoate (n-C16:1)  (periplasm)
   Genes: pldA

179. Lysophospholipase L1 (2-acylglycerophosphoglycerol, n-C16:1) (periplasm) (LPLIPAL1G161pp)
   1-Acyl-sn-glycero-3-phosphoglycerol (n-C16:1) + H2O => Glycerophosphoglycerol + H+ + Hexadecenoate (n-C16:1)  (periplasm)
   Genes: tesA

180. Cardiolipin synthase (periplasmic, n-C18:0) (CLPNS180pp)
   2 Phosphatidylglycerol (dioctadecanoyl, n-C18:0) <=> Cardiolipin (tetraoctadecanoyl, n-C18:0) + Glycerol  (periplasm)
   Genes: cls or ybhO

181. Cardiolipin hydrolase (periplasm, n-C18:0) (CLPNH180pp)
   Cardiolipin (tetraoctadecanoyl, n-C18:0) + H2O => H+ + 1,2-dioctadecanoyl-sn-glycerol 3-phosphate + Phosphatidylglycerol (dioctadecanoyl, n-C18:0)  (periplasm)

182. Phosphatidate phosphatase (periplasmic, n-C18:0) (PAPA180pp)
   H2O + 1,2-dioctadecanoyl-sn-glycerol 3-phosphate => 1,2-Diacyl-sn-glycerol (dioctadecanoyl, n-C18:0) + Phosphate  (periplasm)
   Genes: pgpB

183. Phospholipase A1 (phosphatidate, n-C18:0) (periplasm) (PLIPA1A180pp), EC 3.1.1.32
   H2O + 1,2-dioctadecanoyl-sn-glycerol 3-phosphate => 2-octadecanoyl-sn-glycerol 3-phosphate + Octadecanoate (n-C18:0)  (periplasm)
   Genes: pldA

184. Phospholipase A2 (phosphatidate, n-C18:0) (periplasm) (PLIPA2A180pp), EC 3.1.1.4
   H2O + 1,2-dioctadecanoyl-sn-glycerol 3-phosphate => 1-octadecanoyl-sn-glycerol 3-phosphate + H+ + Octadecanoate (n-C18:0)  (periplasm)
   Genes: pldA

185. Lysophospholipase L1 (2-acylglycerophosphotidate, n-C18:0) (periplasm) (LPLIPAL1A180pp), EC 3.1.1.5
   1-octadecanoyl-sn-glycerol 3-phosphate + H2O => Glycerol 3-phosphate + H+ + Octadecanoate (n-C18:0)  (periplasm)
   Genes: tesA

186. Phospholipase A1 (phosphatidylglycerol, n-C18:0) (periplasm) (PLIPA1G180pp)
   H2O + Phosphatidylglycerol (dioctadecanoyl, n-C18:0) => 2-Acyl-sn-glycero-3-phosphoglycerol (n-C18:0) + H+ + Octadecanoate (n-C18:0)  (periplasm)
   Genes: pldA

187. Phospholipase A2 (phosphatidylglycerol, n-C18:0) (periplasm) (PLIPA2G180pp)
   H2O + Phosphatidylglycerol (dioctadecanoyl, n-C18:0) => 1-Acyl-sn-glycero-3-phosphoglycerol (n-C18:0) + H+ + Octadecanoate (n-C18:0)  (periplasm)
   Genes: pldA

188. Lysophospholipase L1 (2-acylglycerophosphoglycerol, n-C18:0) (periplasm) (LPLIPAL1G180pp)
   1-Acyl-sn-glycero-3-phosphoglycerol (n-C18:0) + H2O => Glycerophosphoglycerol + H+ + Octadecanoate (n-C18:0)  (periplasm)
   Genes: tesA

189. Cardiolipin synthase (periplasmic, n-C18:1) (CLPNS181pp)
   2 Phosphatidylglycerol (dioctadec-11-enoyl, n-C18:1) <=> Cardiolipin (tetraoctadec-11-enoyl, n-C18:1) + Glycerol  (periplasm)
   Genes: cls or ybhO

190. Cardiolipin hydrolase (periplasm, n-C18:1) (CLPNH181pp)
   Cardiolipin (tetraoctadec-11-enoyl, n-C18:1) + H2O => H+ + 1,2-dioctadec-11-enoyl-sn-glycerol 3-phosphate + Phosphatidylglycerol (dioctadec-11-enoyl, n-C18:1)  (periplasm)

191. Phosphatidate phosphatase (periplasmic, n-C18:1) (PAPA181pp)
   H2O + 1,2-dioctadec-11-enoyl-sn-glycerol 3-phosphate => 1,2-Diacyl-sn-glycerol (dioctadec-11-enoyl, n-C18:1) + Phosphate  (periplasm)
   Genes: pgpB

192. Phospholipase A1 (phosphatidate, n-C18:1) (periplasm) (PLIPA1A181pp)
   H2O + 1,2-dioctadec-11-enoyl-sn-glycerol 3-phosphate => 2-octadec-11-enoyl-sn-glycerol 3-phosphate + Octadecenoate (n-C18:1)  (periplasm)
   Genes: pldA

193. Phospholipase A2 (phosphatidate, n-C18:1) (periplasm) (PLIPA2A181pp)
   H2O + 1,2-dioctadec-11-enoyl-sn-glycerol 3-phosphate => 1-octadec-11-enoyl-sn-glycerol 3-phosphate + H+ + Octadecenoate (n-C18:1)  (periplasm)
   Genes: pldA

194. Lysophospholipase L1 (2-acylglycerophosphotidate, n-C18:1) (periplasm) (LPLIPAL1A181pp)
   1-octadec-11-enoyl-sn-glycerol 3-phosphate + H2O => Glycerol 3-phosphate + H+ + Octadecenoate (n-C18:1)  (periplasm)
   Genes: tesA

195. Phospholipase A1 (phosphatidylglycerol, n-C18:1) (periplasm) (PLIPA1G181pp)
   H2O + Phosphatidylglycerol (dioctadec-11-enoyl, n-C18:1) => 2-Acyl-sn-glycero-3-phosphoglycerol (n-C18:1) + H+ + Octadecenoate (n-C18:1)  (periplasm)
   Genes: pldA

196. Phospholipase A2 (phosphatidylglycerol, n-C18:1) (periplasm) (PLIPA2G181pp)
   H2O + Phosphatidylglycerol (dioctadec-11-enoyl, n-C18:1) => 1-Acyl-sn-glycero-3-phosphoglycerol (n-C18:1) + H+ + Octadecenoate (n-C18:1)  (periplasm)
   Genes: pldA

197. Lysophospholipase L1 (2-acylglycerophosphoglycerol, n-C18:1) (periplasm) (LPLIPAL1G181pp)
   1-Acyl-sn-glycero-3-phosphoglycerol (n-C18:1) + H2O => Glycerophosphoglycerol + H+ + Octadecenoate (n-C18:1)  (periplasm)
   Genes: tesA

198. Phosphatidylglycerol phosphate phosphatase (periplasm, n-C14:0) (PGPP140pp)
   H2O + Phosphatidylglycerophosphate (ditetradecanoyl, n-C14:0) => Phosphatidylglycerol (ditetradecanoyl, n-C14:0) + Phosphate  (periplasm)
   Genes: pgpB or pgpA

199. Phosphatidylglycerol phosphate phosphatase (periplasm, n-C14:1) (PGPP141pp)
   H2O + Phosphatidylglycerophosphate (ditetradec-7-enoyl, n-C14:1) => Phosphatidylglycerol (ditetradec-7-enoyl, n-C14:1) + Phosphate  (periplasm)
   Genes: pgpA or pgpB

200. Phosphatidylglycerol phosphate phosphatase (periplasm, n-C16:0) (PGPP160pp), EC 3.1.3.27
   H2O + Phosphatidylglycerophosphate (dihexadecanoyl, n-C16:0) => Phosphatidylglycerol (dihexadecanoyl, n-C16:0) + Phosphate  (periplasm)
   Genes: pgpA or pgpB

201. Phosphatidylglycerol phosphate phosphatase (periplasm, n-C16:1) (PGPP161pp), EC 3.1.3.27
   H2O + Phosphatidylglycerophosphate (dihexadec-9-enoyl, n-C16:1) => Phosphatidylglycerol (dihexadec-9-enoyl, n-C16:1) + Phosphate  (periplasm)
   Genes: pgpB or pgpA

202. Phosphatidylglycerol phosphate phosphatase (periplasm, n-C18:0) (PGPP180pp), EC 3.1.3.27
   H2O + Phosphatidylglycerophosphate (dioctadecanoyl, n-C18:0) => Phosphatidylglycerol (dioctadecanoyl, n-C18:0) + Phosphate  (periplasm)
   Genes: pgpB or pgpA

203. Phosphatidylglycerol phosphate phosphatase (periplasm, n-C18:1) (PGPP181pp), EC 3.1.3.27
   H2O + Phosphatidylglycerophosphate (dioctadec-11-enoyl, n-C18:1) => Phosphatidylglycerol (dioctadec-11-enoyl, n-C18:1) + Phosphate  (periplasm)
   Genes: pgpA or pgpB

204. Phospholipase A1 (phosphatidylethanolamine, n-C12:0) (periplasm) (PLIPA1E120pp)
   H2O + Phosphatidylethanolamine (didodecanoyl, n-C12:0) => 2-Acyl-sn-glycero-3-phosphoethanolamine (n-C12:0) + Dodecanoate (n-C12:0) + H+  (periplasm)
   Genes: pldA

205. Phospholipase A1 (phosphatidylethanolamine, n-C14:0) (periplasm) (PLIPA1E140pp)
   H2O + Phosphatidylethanolamine (ditetradecanoyl, n-C14:0) => 2-Acyl-sn-glycero-3-phosphoethanolamine (n-C14:0) + H+ + Tetradecanoate (n-C14:0)  (periplasm)
   Genes: pldA

206. Phospholipase A1 (phosphatidylethanolamine, n-C14:1) (periplasm) (PLIPA1E141pp)
   H2O + Phosphatidylethanolamine (ditetradec-7-enoyl, n-C14:1) => 2-Acyl-sn-glycero-3-phosphoethanolamine (n-C14:1) + H+ + Tetradecenoate (n-C14:1)  (periplasm)
   Genes: pldA

207. Phospholipase A1 (phosphatidylethanolamine, n-C16:0) (periplasm) (PLIPA1E160pp), EC 3.1.1.32
   H2O + Phosphatidylethanolamine (dihexadecanoyl, n-C16:0) => 2-Acyl-sn-glycero-3-phosphoethanolamine (n-C16:0) + H+ + Hexadecanoate (n-C16:0)  (periplasm)
   Genes: pldA

208. Phospholipase A1 (phosphatidylethanolamine, n-C16:1) (periplasm) (PLIPA1E161pp)
   H2O + Phosphatidylethanolamine (dihexadec-9enoyl, n-C16:1) => 2-Acyl-sn-glycero-3-phosphoethanolamine (n-C16:1) + H+ + Hexadecenoate (n-C16:1)  (periplasm)
   Genes: pldA

209. Phospholipase A1 (phosphatidylethanolamine, n-C18:0) (periplasm) (PLIPA1E180pp), EC 3.1.1.32
   H2O + Phosphatidylethanolamine (dioctadecanoyl, n-C18:0) => 2-Acyl-sn-glycero-3-phosphoethanolamine (n-C18:0) + H+ + Octadecanoate (n-C18:0)  (periplasm)
   Genes: pldA

210. Phospholipase A1 (phosphatidylethanolamine, n-C18:1) (periplasm) (PLIPA1E181pp)
   H2O + Phosphatidylethanolamine (dioctadec-11-enoyl, n-C18:1) => 2-Acyl-sn-glycero-3-phosphoethanolamine (n-C18:1) + H+ + Octadecenoate (n-C18:1)  (periplasm)
   Genes: pldA

211. Phospholipase A2 (phosphatidylethanolamine, n-C12:0) (periplasm) (PLIPA2E120pp)
   H2O + Phosphatidylethanolamine (didodecanoyl, n-C12:0) => 1-Acyl-sn-glycero-3-phosphoethanolamine (n-C12:0) + Dodecanoate (n-C12:0) + H+  (periplasm)
   Genes: pldA

212. Lysophospholipase L1 (2-acylglycerophosphoethanolamine, n-C12:0) (periplasm) (LPLIPAL1E120pp)
   1-Acyl-sn-glycero-3-phosphoethanolamine (n-C12:0) + H2O => Dodecanoate (n-C12:0) + Sn-Glycero-3-phosphoethanolamine + H+  (periplasm)
   Genes: tesA

213. Glycerophosphodiester phosphodiesterase (Glycerophosphoethanolamine) (GPDDA2pp), EC 3.1.4.2, 3.1.4.46
   Sn-Glycero-3-phosphoethanolamine + H2O => Ethanolamine + Glycerol 3-phosphate + H+  (periplasm)
   Genes: glpQ

214. Phospholipase A2 (phosphatidylethanolamine, n-C14:0) (periplasm) (PLIPA2E140pp)
   H2O + Phosphatidylethanolamine (ditetradecanoyl, n-C14:0) => 1-Acyl-sn-glycero-3-phosphoethanolamine (n-C14:0) + H+ + Tetradecanoate (n-C14:0)  (periplasm)
   Genes: pldA

215. Lysophospholipase L1 (2-acylglycerophosphoethanolamine, n-C14:0) (periplasm) (LPLIPAL1E140pp)
   1-Acyl-sn-glycero-3-phosphoethanolamine (n-C14:0) + H2O => Sn-Glycero-3-phosphoethanolamine + H+ + Tetradecanoate (n-C14:0)  (periplasm)
   Genes: tesA

216. Phospholipase A2 (phosphatidylethanolamine, n-C14:1) (periplasm) (PLIPA2E141pp)
   H2O + Phosphatidylethanolamine (ditetradec-7-enoyl, n-C14:1) => 1-Acyl-sn-glycero-3-phosphoethanolamine (n-C14:1) + H+ + Tetradecenoate (n-C14:1)  (periplasm)
   Genes: pldA

217. Lysophospholipase L1 (2-acylglycerophosphoethanolamine, n-C14:1) (periplasm) (LPLIPAL1E141pp)
   1-Acyl-sn-glycero-3-phosphoethanolamine (n-C14:1) + H2O => Sn-Glycero-3-phosphoethanolamine + H+ + Tetradecenoate (n-C14:1)  (periplasm)
   Genes: tesA

218. Phospholipase A2 (phosphatidylethanolamine, n-C16:0) (periplasm) (PLIPA2E160pp)
   H2O + Phosphatidylethanolamine (dihexadecanoyl, n-C16:0) => 1-Acyl-sn-glycero-3-phosphoethanolamine (n-C16:0) + H+ + Hexadecanoate (n-C16:0)  (periplasm)
   Genes: pldA

219. Lysophospholipase L1 (2-acylglycerophosphoethanolamine, n-C16:0) (periplasm) (LPLIPAL1E160pp)
   1-Acyl-sn-glycero-3-phosphoethanolamine (n-C16:0) + H2O => Sn-Glycero-3-phosphoethanolamine + H+ + Hexadecanoate (n-C16:0)  (periplasm)
   Genes: tesA

220. Phospholipase A2 (phosphatidylethanolamine, n-C16:1) (periplasm) (PLIPA2E161pp)
   H2O + Phosphatidylethanolamine (dihexadec-9enoyl, n-C16:1) => 1-Acyl-sn-glycero-3-phosphoethanolamine (n-C16:1) + H+ + Hexadecenoate (n-C16:1)  (periplasm)
   Genes: pldA

221. Lysophospholipase L1 (2-acylglycerophosphoethanolamine, n-C16:1) (periplasm) (LPLIPAL1E161pp)
   1-Acyl-sn-glycero-3-phosphoethanolamine (n-C16:1) + H2O => Sn-Glycero-3-phosphoethanolamine + H+ + Hexadecenoate (n-C16:1)  (periplasm)
   Genes: tesA

222. Phospholipase A2 (phosphatidylethanolamine, n-C18:0) (periplasm) (PLIPA2E180pp)
   H2O + Phosphatidylethanolamine (dioctadecanoyl, n-C18:0) => 1-Acyl-sn-glycero-3-phosphoethanolamine (n-C18:0) + H+ + Octadecanoate (n-C18:0)  (periplasm)
   Genes: pldA

223. Lysophospholipase L1 (2-acylglycerophosphoethanolamine, n-C18:0) (periplasm) (LPLIPAL1E180pp)
   1-Acyl-sn-glycero-3-phosphoethanolamine (n-C18:0) + H2O => Sn-Glycero-3-phosphoethanolamine + H+ + Octadecanoate (n-C18:0)  (periplasm)
   Genes: tesA

224. Phospholipase A2 (phosphatidylethanolamine, n-C18:1) (periplasm) (PLIPA2E181pp)
   H2O + Phosphatidylethanolamine (dioctadec-11-enoyl, n-C18:1) => 1-Acyl-sn-glycero-3-phosphoethanolamine (n-C18:1) + H+ + Octadecenoate (n-C18:1)  (periplasm)
   Genes: pldA

225. Lysophospholipase L1 (2-acylglycerophosphoethanolamine, n-C18:1) (periplasm) (LPLIPAL1E181pp)
   1-Acyl-sn-glycero-3-phosphoethanolamine (n-C18:1) + H2O => Sn-Glycero-3-phosphoethanolamine + H+ + Octadecenoate (n-C18:1)  (periplasm)
   Genes: tesA

226. Sulfite reductase (SO3R)
   5 H+ + 3 NADH + Sulfite => 3 H2O + Hydrogen sulfide + 3 NAD+  (cytosol)
   Genes: asrB and asrA and asrC